A KEGG organism pathway
Organism: Aquimarina sp. ERC-38 (Prokaryotes > Bacteria > Bacteroidota > Aquimarina)
The steps and any description are KEGG's general ones. This genome's genes are matched to them by orthology.

## Reactions
D-Glucose 1-phosphate => dTDP-glucose. dTTP + D-Glucose 1-phosphate <=> Diphosphate + dTDP-glucose (R02328, EC 2.7.7.24). Catalysed by glucose-1-phosphate thymidylyltransferase: NBT05_04120, rfbA (NBT05_05225).
dTDP-glucose => dTDP-4-oxo-6-deoxy-D-glucose. dTDP-glucose <=> dTDP-4-oxo-6-deoxy-D-glucose + H2O (R06513, EC 4.2.1.46). Catalysed by dTDP-glucose 4,6-dehydratase: rfbB (NBT05_05220), NBT05_05300.

This pathway is Acarbose and validamycin biosynthesis - Aquimarina sp. ERC-38.
KEGG pathway aqe00525
Class: Metabolism > Biosynthesis of other secondary metabolites
